CS_Ca_W_Cu (mkulyashov/20ZR_CS_GSM_model_mSystems): Folate Metabolism
Organism: an organism or community that the file does not name
6 reactions and 7 genes.
The model file names no subsystems; reactions are grouped by the subsystem or pathway that their identifiers have in BiGG, VMH, KEGG or MetaCyc, so a group may be only a fragment of its pathway.

reaction | equation | compartment | EC | gene rule | PMID
methylenetetrahydrofolate dehydrogenase (nadp) | NADP+ + 5,10-methylenetetrahydrofolate → NADPH + 5,10-methenyltetrahydrofolate | cytosol | 1.5.1.5 | MEALZ_1417 or MEALZ_3221 | -
methenyltetrahydrofolate cyclohydrolase | H2O + 5,10-methenyltetrahydrofolate → H+ + 10-formyl-tetrahydrofolate | cytosol | 1.5.1.15, 3.5.4.9 | MEALZ_1417 or MEALZ_3491 | -
formate-tetrahydrofolate ligase | ADP + phosphate + 10-formyl-tetrahydrofolate → ATP + formate + tetrahydrofolate | cytosol | 6.3.4.3 | MEALZ_3224 | -
glycolaldehyde dehydrogenase | H2O + NAD+ + glycolaldehyde → 2 H+ + NADH + glycolate | cytosol | 1.2.1.21 | - | -
2-amino-4-hydroxy-6- hydroxymethyldihydropteridine pyrophosphokinase | ATP + 6-hydroxymethyl-7,8-dihydropterin → H+ + AMP + 6-hydroxymethyl-dihydropterin diphosphate | cytosol | - | MEALZ_0085 or MEALZ_0668 | -
methylenetetrahydrofolate reductase (nad(p)h) | H+ + NADH + 5,10-methylenetetrahydrofolate → NAD+ + 5-methyl-tetrahydrofolate | cytosol | 1.5.1.20 | MEALZ_0095 | -

Genes: MEALZ_1417, MEALZ_3221, MEALZ_3491, MEALZ_3224, MEALZ_0085, MEALZ_0668, MEALZ_0095